One subsystem of Lactobacillus paracasei subsp. paracasei Lpp74 (Tjmoutinho/Lactobacillus), a genome-scale metabolic model of Lacticaseibacillus paracasei subsp. paracasei Lpp74: 11 reactions and 15 genes.
The model file names no subsystems; reactions are grouped by the subsystem or pathway that their identifiers have in BiGG, VMH, KEGG or MetaCyc, so a group may be only a fragment of its pathway.

- Acetyl-CoA + L-Serine -> CoA + O-Acetyl-L-serine in the cytosol. acetyl-CoA:L-serine O-acetyltransferase (EC 2.3.1.30), encoded by 1256199_._3_._peg_._2847.
- H2S + O-Acetyl-L-serine -> Acetate + L-Cysteine in the cytosol. O3-acetyl-L-serine:hydrogen-sulfide 2-amino-2-carboxyethyltransferase (EC 2.5.1.47, 2.5.1.65), encoded by 1256199_._3_._peg_._1703.
- H2O + L-Cysteine -> NH3 + Pyruvate + H+ + H2S in the cytosol. L-Cysteine hydrogen-sulfide-lyase (deaminating; pyruvate-forming) (EC 4.1.99.1, 4.4.1.1, 4.4.1.28), encoded by (1256199_._3_._peg_._158 or 1256199_._3_._peg_._2846) or 1256199_._3_._peg_._716.
- H2O + 5-Methylthioadenosine <-> Adenine + 5-Methylthio-D-ribose in the cytosol. Methylthioadenosine methylthioribohydrolase (EC 3.2.2.16, 3.2.2.9), encoded by 1256199_._3_._peg_._2808 and 1256199_._3_._peg_._2808.
- H2O + S-Adenosyl-homocysteine <-> Adenine + S-Ribosylhomocysteine in the cytosol. S-Adenosyl-L-homocysteine homocysteinylribohydrolase (EC 3.2.2.9), encoded by 1256199_._3_._peg_._2808 and 1256199_._3_._peg_._2808.
- NAD + 3-Mercaptolactate <-> NADH + H+ + Mercaptopyruvate in the cytosol. 3-Mercaptolactate:NAD+ oxidoreductase (EC 1.1.1.27), encoded by 1256199_._3_._peg_._126 or 1256199_._3_._peg_._1946 or 1256199_._3_._peg_._2287 or 1256199_._3_._peg_._740.
- H2O + S-Adenosyl-homocysteine <-> Homocysteine + Adenosine in the cytosol. S-Adenosyl-L-homocysteine hydrolase (EC 3.3.1.1), encoded by 1256199_._3_._peg_._250 or 1256199_._3_._peg_._251.
- Homocysteine + 5-Methyltetrahydropteroyltri-L-glutamate <-> L-Methionine + Tetrahydropteroyltri-L-glutamate in the cytosol. 5-Methyltetrahydropteroyltri-L-glutamate:L-homocysteine S-methyltransferase (EC 2.1.1.14), encoded by 1256199_._3_._peg_._136.
- H2O + ATP + L-Methionine -> Phosphate + PPi + S-Adenosyl-L-methionine + H+ in the cytosol. ATP:L-methionine S-adenosyltransferase (EC 2.5.1.6), encoded by 1256199_._3_._peg_._2904.
- Homocysteine + 5-Methyltetrahydrofolate -> L-Methionine + Tetrahydrofolate in the cytosol. 5-Methyltetrahydrofolate:L-homocysteine S-methyltransferase (EC 2.1.1.13), no gene assigned.
- Succinyl-CoA + L-Homoserine -> CoA + O-Succinyl-L-homoserine in the cytosol. Succinyl-CoA:L-homoserine O-succinyltransferase (EC 2.3.1.46), encoded by 1256199_._3_._peg_._1702.

Genes: 1256199_._3_._peg_._2847, 1256199_._3_._peg_._2808, 1256199_._3_._peg_._1703, 1256199_._3_._peg_._136, 1256199_._3_._peg_._158, 1256199_._3_._peg_._2846, 1256199_._3_._peg_._716, 1256199_._3_._peg_._2904, 1256199_._3_._peg_._126, 1256199_._3_._peg_._1946, 1256199_._3_._peg_._2287, 1256199_._3_._peg_._740, 1256199_._3_._peg_._250, 1256199_._3_._peg_._251, 1256199_._3_._peg_._1702

Subsystem: Cysteine and methionine metabolism